Geraniol degradation in Burkholderia pseudomallei BPC006
Subsystem of Path2Models BMID000000142601, a genome-scale metabolic model of Burkholderia pseudomallei BPC006. It holds 11 reactions and 9 genes.
The model assigns no subsystems; reactions are grouped by the KEGG pathway of their KEGG reaction, so a group may be only a fragment of its pathway. Arrows are two-way because the pipeline did not curate directions.

reaction | equation | compartment | EC | gene rule | PMID
MNXR59486_i: Geranoyl-CoA:carbon-dioxide ligase (ADP-forming) | 2 H(+) + 3-(4-methylpent-3-en-1-yl)pent-2-enedioyl-CoA + ADP + phosphate <=> ATP + bicarbonate + Geranoyl-CoA | intracellular | 6.4.1.5 | BPC006_II2739 or BPC006_II2742 | -
MNXR60652_i: R08089 | AH2 + Geranoyl-CoA <=> citronellyll-CoA + an oxidized electron acceptor | intracellular | 1.3.99.- | BPC006_II2740 | -
MNXR7645_i: 3-(4-methylpent-3-en-1-yl)-pent-2-enedioyl-CoA hydro-lyase | H2O + 3-(4-methylpent-3-en-1-yl)pent-2-enedioyl-CoA <=> 3-hydroxy-3-(4-methylpent-3-en-1-yl)glutaryl-CoA(5-) | intracellular | 4.2.1.57 | BPC006_II2741 | -
MNXR56735_i: 3-hydroxy-3-(4-methylpent-3-en-1-yl)glutaryl-CoA acetate-lyase (7-methyl-3-oxooct-6-enoyl-CoA-forming) | 4 H(+) + acetate + 7-methyl-3-oxooct-6-enoyl-CoA OK <=> 4 H(+) + 3-hydroxy-3-(4-methylpent-3-en-1-yl)glutaryl-CoA(5-) | intracellular | 4.1.3.26, 4.1.3.4 | BPC006_I0351 | -
MNXR17832_i: 3-hydroxy-5-methylhex-4-enoyl-CoA hydro-lyase | H2O + (2E)-5-methylhexa-2,4-dienoyl-CoA <=> 3-hydroxy-5-methylhex-4-enoyl-CoA | intracellular | 4.2.1.-, 4.2.1.17 | BPC006_I0072 or BPC006_I0425 or BPC006_I3625 | -
MNXR17833_i: 3-hydroxy-5-methylhex-4-enoyl-CoA:NAD+ oxidoreductase | H(+) + NADH(2-) + 5-methyl-3-oxo-4-hexenoyl-CoA <=> 3-hydroxy-5-methylhex-4-enoyl-CoA + NAD(+) | intracellular | 1.1.1.35 | BPC006_I0072 | -
MNXR17827_i: R08087 | H2O + (R)-(+)-citronellal + NAD(+) <=> H(+) + H(+) + NADH(2-) + citronellate | intracellular | 1.2.1.- | BPC006_II2738 | -
MNXR17835_i: R08096 | H2O + (S)-(-)-citronellal + NAD(+) <=> H(+) + H(+) + NADH(2-) + citronellate | intracellular | 1.2.1.- | BPC006_II2738 | -
MNXR61377_i: alcohol dehydrogenase [NAD(P)+] | (R)-(+)-citronellol + NAD(+) <=> H(+) + NADH(2-) + (R)-(+)-citronellal | intracellular | 1.1.1.- | BPC006_II2738 | -
MNXR17824_i: R08084 | H(+) + (R)-(+)-citronellal + NADPH <=> NADP(+) + (R)-(+)-citronellol | intracellular | 1.1.1.183 | BPC006_II2738 | -
MNXR61378_i: alcohol dehydrogenase [NAD(P)+] | H(+) + NADH(2-) + (S)-(-)-citronellal <=> NAD(+) + (S)-(-)-citronellol | intracellular | 1.1.1.- | BPC006_II2738 | -

Genes: BPC006_I0072, BPC006_II2739, BPC006_II2742, BPC006_II2741, BPC006_I0425, BPC006_I3625, BPC006_II2740, BPC006_II2738, BPC006_I0351